One subsystem of KB18 (AGStecher/OMM12-Resource), a genome-scale metabolic model of Acutalibacter muris: 47 reactions and 1 gene.

reaction | equation | compartment | EC | gene rule | PMID
Butanoate:CoA ligase (AMP-forming) | ATP + CoA + Butyrate => H+ + AMP + PPi + Butyryl-CoA | cytosol | 6.2.1.2, 6.2.1.3 | QQR29184_1 | -
FACOAL140(ISO) | ATP + CoA + fa1 => AMP + PPi + fa1coa | cytosol | 6.2.1.2, 6.2.1.3 | QQR29184_1 | -
FACOAL150(anteiso) | ATP + CoA + fa4 => AMP + PPi + fa4coa | cytosol | 6.2.1.2, 6.2.1.3 | QQR29184_1 | -
FACOAL150(ISO) | ATP + CoA + fa3 => AMP + PPi + fa3coa | cytosol | 6.2.1.2, 6.2.1.3 | QQR29184_1 | -
FACOAL160(ISO) | ATP + CoA + fa6 => AMP + PPi + fa6coa | cytosol | 6.2.1.2, 6.2.1.3 | QQR29184_1 | -
FACOAL170(anteiso) | ATP + CoA + fa12 => AMP + PPi + fa12coa | cytosol | 6.2.1.2, 6.2.1.3 | QQR29184_1 | -
FACOAL170(ISO) | ATP + CoA + fa11 => AMP + PPi + fa11coa | cytosol | 6.2.1.2, 6.2.1.3 | QQR29184_1 | -
fatty-acid-CoA ligase (decanoate transport via vectoral Co-A coupling) | ATP [cytosol] + CoA [cytosol] + H+ [extracellular space] + Decanoate [extracellular space] => 2 H+ [cytosol] + AMP [cytosol] + PPi [cytosol] + Decanoyl-CoA [cytosol] | several | 6.2.1.2, 6.2.1.3 | QQR29184_1 | -
decanoyl-CoA hydrolase | H2O + Decanoyl-CoA => H+ + CoA + Decanoate | cytosol | 3.1.2.2 | - | -
fatty-acid--CoA ligase (decanoate), peroxisomal | ATP + CoA + Decanoate => H+ + AMP + PPi + Decanoyl-CoA | cytosol | 6.2.1.2, 6.2.1.3 | QQR29184_1 | -
fatty-acid-CoA ligase (dodecanoate transport via vectoral Co-A coupling) | ATP [cytosol] + CoA [cytosol] + H+ [extracellular space] + ddca [extracellular space] => 2 H+ [cytosol] + AMP [cytosol] + PPi [cytosol] + Lauroyl-CoA [cytosol] | several | 6.2.1.2, 6.2.1.3 | QQR29184_1 | -
lauroyl-CoA hydrolase | H2O + Lauroyl-CoA => H+ + CoA + ddca | cytosol | 3.1.2.2 | - | -
acyl-coenzyme A ligase | ATP + CoA + ddca => H+ + AMP + PPi + Lauroyl-CoA | cytosol | 6.2.1.2, 6.2.1.3 | QQR29184_1 | -
fatty-acid-CoA ligase (tetradecanoate transport via vectoral Co-A coupling) | ATP [cytosol] + CoA [cytosol] + H+ [extracellular space] + Myristic acid [extracellular space] => 2 H+ [cytosol] + AMP [cytosol] + PPi [cytosol] + Myristoyl-CoA [cytosol] | several | 6.2.1.2, 6.2.1.3 | QQR29184_1 | -
myristoyl-CoA hydrolase | H2O + Myristoyl-CoA => H+ + CoA + Myristic acid | cytosol | 3.1.2.2 | - | -
acyl-coenzyme A ligase | ATP + CoA + Myristic acid => H+ + AMP + PPi + Myristoyl-CoA | cytosol | 6.2.1.2, 6.2.1.3 | QQR29184_1 | -
fatty-acid-CoA ligase (tetradecenoate transport via vectoral Co-A coupling) | ATP [cytosol] + CoA [cytosol] + H+ [extracellular space] + tetradecenoate [extracellular space] => H+ [cytosol] + AMP [cytosol] + PPi [cytosol] + Tetradecenoyl-CoA [cytosol] | several | 6.2.1.2, 6.2.1.3 | QQR29184_1 | -
fatty-acid-CoA ligase (hexadecanoate transport via vectoral Co-A coupling) | ATP [cytosol] + CoA [cytosol] + H+ [extracellular space] + Palmitate [extracellular space] => 2 H+ [cytosol] + AMP [cytosol] + PPi [cytosol] + Palmitoyl-CoA [cytosol] | several | 6.2.1.2, 6.2.1.3 | QQR29184_1 | -
Palmitoyl-CoA hydrolase | H2O + Palmitoyl-CoA => H+ + CoA + Palmitate | cytosol | 3.1.2.2 | - | -
Palmitate:CoA ligase (AMP-forming) | ATP + CoA + Palmitate => H+ + AMP + PPi + Palmitoyl-CoA | cytosol | 6.2.1.2, 6.2.1.3 | QQR29184_1 | -
fatty-acid-CoA ligase (hexadecenoate transport via vectoral Co-A coupling) | ATP [cytosol] + CoA [cytosol] + H+ [extracellular space] + hexadecenoate [extracellular space] => H+ [cytosol] + AMP [cytosol] + PPi [cytosol] + Hexadecenoyl-CoA [cytosol] | several | 6.2.1.2, 6.2.1.3 | QQR29184_1 | -
fatty-acid-CoA ligase (octadecanoate transport via vectoral Co-A coupling) | ATP [cytosol] + CoA [cytosol] + H+ [extracellular space] + ocdca [extracellular space] => 2 H+ [cytosol] + AMP [cytosol] + PPi [cytosol] + strcoa [cytosol] | several | 6.2.1.2, 6.2.1.3 | QQR29184_1 | -
Stearoyl-CoA hydrolase | H2O + strcoa => H+ + CoA + ocdca | cytosol | 3.1.2.2 | - | -
acyl-coenzyme A ligase | ATP + CoA + ocdca => H+ + AMP + PPi + strcoa | cytosol | 6.2.1.2, 6.2.1.3 | QQR29184_1 | -
fatty-acid-CoA ligase (octadecenoate transport via vectoral Co-A coupling) | ATP [cytosol] + CoA [cytosol] + H+ [extracellular space] + octadecenoate [extracellular space] => H+ [cytosol] + AMP [cytosol] + PPi [cytosol] + Octadecenoyl-CoA [cytosol] | several | 6.2.1.2, 6.2.1.3 | QQR29184_1 | -
fatty-acid-CoA ligase (hexanoate transport via vectoral Co-A coupling) | ATP [cytosol] + CoA [cytosol] + H+ [extracellular space] + Hexanoate [extracellular space] => 2 H+ [cytosol] + AMP [cytosol] + PPi [cytosol] + Hexanoyl-CoA [cytosol] | several | 6.2.1.2, 6.2.1.3 | QQR29184_1 | -
fatty-acid-CoA ligase (octanoate transport via vectoral Co-A coupling) | ATP [cytosol] + CoA [cytosol] + H+ [extracellular space] + octanoate [extracellular space] => 2 H+ [cytosol] + AMP [cytosol] + PPi [cytosol] + Octanoyl-CoA [cytosol] | several | 6.2.1.2, 6.2.1.3 | QQR29184_1 | -
octanoyl-CoA ligase | ATP + CoA + octanoate => H+ + AMP + PPi + Octanoyl-CoA | cytosol | 6.2.1.2, 6.2.1.3 | QQR29184_1 | -
fatty-acid--CoA ligase (octadecynoate) | ATP + CoA + octadecynoate => AMP + PPi + Octadecynoyl-CoA | cytosol | 6.2.1.2, 6.2.1.3 | QQR29184_1 | -
fatty-acid--CoA ligase (Iso-C16:1) | ATP + CoA + Fatty acid (Iso-C16:1) <=> H+ + AMP + PPi + Iso-C16:1 CoA | cytosol | 6.2.1.2, 6.2.1.3 | QQR29184_1 | -
fatty-acid--CoA ligase (anteiso-C17:1) | ATP + CoA + Fatty acid (Anteiso-C17:1) <=> H+ + AMP + PPi + Anteiso-C17:1 CoA | cytosol | 6.2.1.2, 6.2.1.3 | QQR29184_1 | -
fatty-acid--CoA ligase (Iso-C17:1) | ATP + CoA + Fatty acid (Iso-C17:1) <=> H+ + AMP + PPi + Iso-C17:1 CoA | cytosol | 6.2.1.2, 6.2.1.3 | QQR29184_1 | -
fatty-acid--CoA ligase (Iso-C14:0) | ATP + CoA + fa1 => AMP + PPi + Iso-C14:0 CoA | cytosol | 6.2.1.2, 6.2.1.3 | QQR29184_1 | -
fatty-acid--CoA ligase (anteiso-C15:0) | ATP + CoA + fa4 => AMP + PPi + Anteiso-C15:0 CoA | cytosol | 6.2.1.2, 6.2.1.3 | QQR29184_1 | -
fatty-acid--CoA ligase (Iso-C15:0) | ATP + CoA + fa3 => AMP + PPi + Iso-C15:0 CoA | cytosol | 6.2.1.2, 6.2.1.3 | QQR29184_1 | -
fatty-acid--CoA ligase (Iso-C16:0) | ATP + CoA + fa6 => AMP + PPi + Iso-C16:0 CoA | cytosol | 6.2.1.2, 6.2.1.3 | QQR29184_1 | -
fatty-acid--CoA ligase (Iso-C17:0) | ATP + CoA + fa11 => AMP + PPi + Iso-C17:0 CoA | cytosol | 6.2.1.2, 6.2.1.3 | QQR29184_1 | -
Icosanoyl-CoA hydrolase | H2O + Icosanoyl-CoA => 2 H+ + CoA + Arachidic acid | cytosol | 3.1.2.2 | - | -
Oleoyl-CoA hydrolase | H2O + Oleoyl-CoA => H+ + CoA + Oleate | cytosol | 3.1.2.2 | - | -
acyl coa transferase (c18:1(c9)) | ATP + CoA + Oleate => H+ + AMP + PPi + cis-octadec-9-enoyl-coa | cytosol | 6.2.1.2, 6.2.1.3 | QQR29184_1 | -
Linoleoyl-CoA hydrolase | H2O + Linoleoyl-CoA => 2 H+ + CoA + Linoleate | cytosol | 3.1.2.2 | - | -
rxn11713 | H2O + alpha-Linolenoyl-CoA => 2 H+ + CoA + Linolenate | cytosol | 3.1.2.2 | - | -
rxn11714 | H2O + (5Z,8Z,11Z,14Z,17Z)-Icosapentaenoyl-CoA => 2 H+ + CoA + Eicosapentaenoic acid | cytosol | 3.1.2.2 | - | -
rxn11715 | H2O + (4Z,7Z,10Z,13Z,16Z,19Z)-Docosahexaenoyl-CoA => 2 H+ + CoA + Docosahexaenoic acid | cytosol | 3.1.2.2 | - | -
rxn11716 | H2O + gamma-Linolenoyl-CoA => 2 H+ + CoA + Gamolenic acid | cytosol | 3.1.2.2 | - | -
rxn11717 | H2O + 8,11,14-Icosatrienoyl-CoA => 2 H+ + CoA + 8,11,14-Icosatrienoate | cytosol | 3.1.2.2 | - | -
rxn11718 | H2O + Arachidonyl-CoA => 2 H+ + CoA + Arachidonate | cytosol | 3.1.2.2 | - | -

Subsystem: sporopollenin precursors biosynthesis